A KEGG organism pathway
Organism: Lactobacillus delbrueckii subsp. bulgaricus ATCC 11842 (Prokaryotes > Bacteria > Bacilli > Lactobacillus)
Projected from a reference pathway through KEGG orthologs, so not all of it need apply to this organism.

[Reactions]
- Acetyl-CoA => Acetoacetyl-CoA. 2 Acetyl-CoA <=> CoA + Acetoacetyl-CoA (R00238, EC 2.3.1.9). Catalysed by acetyl-CoA C-acetyltransferase: Ldb0879.
- 2-Phosphoglycolate => Glycolate. 2-Phosphoglycolate + H2O <=> Glycolate + Orthophosphate (R01334, EC 3.1.3.18). Catalysed by phosphoglycolate phosphatase: pgp (Ldb1158).
- Glycolate + Oxygen <=> Glyoxylate + Hydrogen peroxide (R00475, EC 1.1.3.15). Catalysed by glycolate dehydrogenase FAD-linked subunit: Ldb0102.
- Glycolate => Glyoxylate. Glycolate + Acceptor <=> Glyoxylate + Reduced acceptor (R00476, EC 1.1.99.14). Catalysed by glycolate dehydrogenase FAD-linked subunit: Ldb0102.
- L-Glutamate => L-Glutamine. ATP + L-Glutamate + Ammonia <=> ADP + Orthophosphate + L-Glutamine (R00253, EC 6.3.1.2). Catalysed by glutamine synthetase: glnA (Ldb1472).
- D-Glycerate => 2-Phospho-D-glycerate. D-Glycerate + ATP <=> 2-Phospho-D-glycerate + ADP (R08572, EC 2.7.1.165). Catalysed by glycerate 2-kinase: Ldb1044.

Name of this pathway: Glyoxylate and dicarboxylate metabolism - Lactobacillus delbrueckii subsp. bulgaricus ATCC 11842
KEGG pathway ldb00630
Class: Metabolism > Carbohydrate metabolism
